L-proline biosynthesis III in Serinicoccus marinus
Subsystem of Serinicoccus-marinus (paromita98/RECONSTRUCTION-OF-GENOME-SCALE-METABOLIC-MODEL), a genome-scale metabolic model of Serinicoccus marinus. It holds 8 reactions and 3 genes.

1. L-Ornithine:2-oxo-acid aminotransferase, EC 2.6.1.13
   2-Oxoglutarate + Ornithine <=> L-Glutamate + L-Glutamate5-semialdehyde  (cytosol)
   Genes: NZ_CP043808_1_1075471_1076667 or NZ_CP043808_1_2560358_2559165

2. L-glutamate 5-semialdehyde dehydratase (spontaneous)
   L-Glutamate5-semialdehyde => H2O + H+ + 1-Pyrroline-5-carboxylate  (cytosol)

3. L-Proline:NAD+ 5-oxidoreductase, EC 1.5.1.2
   2 H+ + NADH + 1-Pyrroline-5-carboxylate => NAD + L-Proline  (cytosol)

4. proline oxidase, EC 1.5.5.2
   L-Proline + Ubiquinone-8 => H+ + 1-Pyrroline-5-carboxylate + Ubiquinol-8  (cytosol)
   Genes: NZ_CP043808_1_450654_451583

5. L-Proline:NADP+ 5-oxidoreductase, EC 1.5.1.2
   2 H+ + NADPH + 1-Pyrroline-5-carboxylate => NADP + L-Proline  (cytosol)

6. L-ornithine:2-oxoglutarate aminotransferase, EC 2.6.1.13
   2-Oxoglutarate + Ornithine => H2O + H+ + L-Glutamate + 3,4-Dihydro-2H-Pyrrole-2-carboxylate  (cytosol)
   Genes: NZ_CP043808_1_1075471_1076667 or NZ_CP043808_1_2560358_2559165

7. trans-4-Hydroxy-L-proline:NAD+ 5-oxidoreductase, EC 1.5.1.2
   NAD + trans-4-Hydroxy-L-proline => 2 H+ + NADH + 3-Hydroxy-L-1-pyrroline-5-carboxylate  (cytosol)

8. trans-4-Hydroxy-L-proline:NADP+ 5-oxidoreductase, EC 1.5.1.2
   NADP + trans-4-Hydroxy-L-proline => 2 H+ + NADPH + 3-Hydroxy-L-1-pyrroline-5-carboxylate  (cytosol)